Gut microbiome atlas model msp_0722: Glycerolipid metabolism
Organism: Blautia obeum 2 (metagenomic species pangenome msp_0722)
11 reactions.
The model file names no subsystems; reactions are grouped by the subsystem or pathway that their identifiers have in BiGG, VMH, KEGG or MetaCyc, so a group may be only a fragment of its pathway.

1. Glycerol:NAD+ oxidoreductase (rxn00763), EC 1.1.1.1, 1.1.1.2, 1.1.1.21, 1.1.1.72
   NADH + H+ + D-Glyceraldehyde -> NAD + Glycerol  (cytosol)

2. ATP:glycerol 3-phosphotransferase (rxn00615), EC 2.7.1.30
   ATP + Glycerol -> ADP + Glycerol-3-phosphate  (cytosol)

3. acyl-CoA:sn-glycerol-3-phosphate 1-O-acyltransferase (rxn05901), EC 2.3.1.15
   Glycerol-3-phosphate + Acyl-CoA -> CoA + 1-Acyl-sn-glycerol 3-phosphate  (cytosol)

4. 1-acylglycerol-3-phosphate O-acyltransferase (rxn06140), EC 2.3.1.51
   1-Acyl-sn-glycerol 3-phosphate + Acyl-CoA -> CoA + 1,2-diacyl-sn-glycerol 3-phosphate  (cytosol)

5. Glycerol:NADP+ oxidoreductase (rxn00765), EC 1.1.1.1, 1.1.1.2, 1.1.1.21, 1.1.1.72
   NADPH + H+ + D-Glyceraldehyde -> NADP + Glycerol  (cytosol)

6. D-Glyceraldehyde:NAD+ oxidoreductase (rxn01286), EC 1.2.1.3
   H2O + NAD + D-Glyceraldehyde -> NADH + 2 H+ + Glycerate  (cytosol)

7. Phosphatidylglycerol:membrane-derived-oligosaccharide-D-glucose (rxn06850), EC 2.7.8.20
   Phosphatidylglycerol + Diglucosyl-diacylglycerol <-> 1,2-Diacyl-sn-glycerol + Glycerophosphoglycoglycerolipid  (cytosol)

8. ATP:1,2-diacylglycerol 3-phosphotransferase (rxn06139), EC 2.7.1.107
   ATP + 1,2-Diacyl-sn-glycerol -> ADP + 1,2-diacyl-sn-glycerol 3-phosphate  (cytosol)

9. 1,2-Diacyl-sn-glycerol acylhydrolase (rxn06217), EC 3.1.1.3, 3.1.1.79
   H2O + 1,2-Diacyl-sn-glycerol -> Carboxylic acid + H+ + Glyceride  (cytosol)

10. Glycerol-ester acylhydrolase (rxn00983), EC 3.1.1.23, 3.1.1.79
   H2O + Glyceride -> Carboxylic acid + H+ + Glycerol  (cytosol)

11. Digalactosyl-diacylglycerol galactohydrolase (rxn11609), EC 3.2.1.22
   H2O + DGDG -> Galactose + MGDG  (cytosol)